# Nucleotide metabolism - Pseudoalteromonas distincta
KEGG pathway pdv01232
Organism: Pseudoalteromonas distincta (Prokaryotes > Bacteria > other Gammaproteobacteria > Pseudoalteromonas)
Projected from a reference pathway through KEGG orthologs, so not all of it need apply to this organism.
Class: Pathway map

Deoxyribonucleotide biosynthesis, ADP/GDP/CDP/UDP => dATP/dGTP/dCTP/dUTP (module M00053, complete in this genome)
Step 1: ADP => dADP. dADP + Thioredoxin disulfide + H2O <=> Thioredoxin + ADP (R02017, EC 1.17.4.1). Catalysed by ribonucleoside-diphosphate reductase alpha chain: nrdA (FFU37_06285); ribonucleoside-diphosphate reductase beta chain: nrdB (FFU37_06280).
Step 2: dADP <=> dATP. ATP + dADP <=> ADP + dATP (R01137, EC 2.7.4.6). Catalysed by nucleoside-diphosphate kinase: FFU37_18210.
Step 3: New starting compound: GDP => dGDP. dGDP + Thioredoxin disulfide + H2O <=> GDP + Thioredoxin (R02019, EC 1.17.4.1). Catalysed by ribonucleoside-diphosphate reductase alpha chain: nrdA; ribonucleoside-diphosphate reductase beta chain: nrdB.
Step 4: dGDP <=> dGTP. ATP + dGDP <=> ADP + dGTP (R01857, EC 2.7.4.6). Catalysed by nucleoside-diphosphate kinase: FFU37_18210.
Step 5: New starting compound: CDP => dCDP. dCDP + Thioredoxin disulfide + H2O <=> Thioredoxin + CDP (R02024, EC 1.17.4.1). Catalysed by ribonucleoside-diphosphate reductase alpha chain: nrdA; ribonucleoside-diphosphate reductase beta chain: nrdB.
Step 6: dCDP <=> dCTP. ATP + dCDP <=> ADP + dCTP (R02326, EC 2.7.4.6). Catalysed by nucleoside-diphosphate kinase: FFU37_18210.
Step 7: New starting compound: UDP <=> dUDP. dUDP + Thioredoxin disulfide + H2O <=> Thioredoxin + UDP (R02018, EC 1.17.4.1). Catalysed by ribonucleoside-diphosphate reductase alpha chain: nrdA; ribonucleoside-diphosphate reductase beta chain: nrdB.
Step 8: dUDP <=> dUTP. ATP + dUDP <=> ADP + dUTP (R02331, EC 2.7.4.6). Catalysed by nucleoside-diphosphate kinase: FFU37_18210.

Guanine ribonucleotide biosynthesis, IMP => GDP,GTP (module M00050, complete in this genome)
Step 1: IMP => Xanthosine 5'-phosphate. IMP + NAD+ + H2O <=> Xanthosine 5'-phosphate + NADH + H+ (R01130, EC 1.1.1.205). Catalysed by IMP dehydrogenase: guaB (FFU37_02470).
Step 2: Xanthosine 5'-phosphate => GMP. ATP + Xanthosine 5'-phosphate + Ammonia <=> AMP + Diphosphate + GMP (R01230, EC 6.3.5.2). Catalysed by GMP synthase (glutamine-hydrolysing): guaA (FFU37_02475). Alternatively: ATP + Xanthosine 5'-phosphate + L-Glutamine + H2O <=> AMP + Diphosphate + GMP + L-Glutamate (R01231, EC 6.3.5.2). Catalysed by GMP synthase (glutamine-hydrolysing): guaA.
Step 3: GMP <=> GDP. ATP + GMP <=> ADP + GDP (R00332, EC 2.7.4.8). Catalysed by guanylate kinase: FFU37_16485.
Step 4: GDP <=> GTP. ATP + GDP <=> ADP + GTP (R00330, EC 2.7.4.6). Catalysed by nucleoside-diphosphate kinase: FFU37_18210.

Pyrimidine ribonucleotide biosynthesis, UMP => UDP/UTP,CDP/CTP (module M00052, complete in this genome)
Step 1: UMP <=> UDP. ATP + UMP <=> ADP + UDP (R00158, EC 2.7.4.22). Catalysed by uridylate kinase: pyrH (FFU37_03890).
Step 2: UDP <=> UTP. ATP + UDP <=> ADP + UTP (R00156, EC 2.7.4.6). Catalysed by nucleoside-diphosphate kinase: FFU37_18210.
Step 3: UTP => CTP. ATP + UTP + Ammonia <=> ADP + Orthophosphate + CTP (R00571, EC 6.3.4.2). Catalysed by CTP synthase: FFU37_02870. Alternatively: ATP + UTP + L-Glutamine + H2O <=> ADP + Orthophosphate + CTP + L-Glutamate (R00573, EC 6.3.4.2). Catalysed by CTP synthase: FFU37_02870.
Step 4: CTP <=> CDP. ATP + CDP <=> ADP + CTP (R00570, EC 2.7.4.6). Catalysed by nucleoside-diphosphate kinase: FFU37_18210.

Adenine ribonucleotide degradation, AMP => Urate (module M00958, complete in this genome)
Step 1: AMP => IMP. Reaction R00181. No gene is listed for this step.
Step 2: IMP => Inosine. IMP + H2O <=> Inosine + Orthophosphate (R01126, EC 3.1.3.5, 3.1.3.-). Catalysed by 5'/3'-nucleotidase: surE (FFU37_11475); 5'-nucleotidase / UDP-sugar diphosphatase: FFU37_10745, FFU37_19680; GMP/IMP 5'-nucleotidase: FFU37_14170.
Step 3: From the substrate of step 1: AMP => Adenosine. AMP + H2O <=> Adenosine + Orthophosphate (R00183, EC 3.1.3.5). Catalysed by 5'/3'-nucleotidase: surE; 5'-nucleotidase / UDP-sugar diphosphatase: FFU37_10745, FFU37_19680.
Step 4: Adenosine => Inosine. Adenosine + H2O <=> Inosine + Ammonia (R01560, EC 3.5.4.4). Catalysed by adenosine deaminase: FFU37_14845; purine-nucleoside/S-methyl-5'-thioadenosine phosphorylase / adenosine deaminase: pgeF (FFU37_10555).
Step 5: Inosine <=> Hypoxanthine. Inosine + Orthophosphate <=> Hypoxanthine + alpha-D-Ribose 1-phosphate (R01863, EC 2.4.2.1). Catalysed by purine-nucleoside phosphorylase: deoD (FFU37_17765); purine-nucleoside/S-methyl-5'-thioadenosine phosphorylase / adenosine deaminase: pgeF; purine/pyrimidine-nucleoside phosphorylase: FFU37_11550.
Step 6: Hypoxanthine => Xanthine. Hypoxanthine + NAD+ + H2O <=> Xanthine + NADH + H+ (R01768, EC 1.17.1.4). Catalysed by xanthine dehydrogenase small subunit: xdhA (FFU37_18645); xanthine dehydrogenase large subunit: xdhB (FFU37_18640).
Step 7: Xanthine => Urate. Xanthine + NAD+ + H2O <=> Urate + NADH + H+ (R02103, EC 1.17.1.4). Catalysed by xanthine dehydrogenase small subunit: xdhA; xanthine dehydrogenase large subunit: xdhB.

Adenine ribonucleotide biosynthesis, IMP => ADP,ATP (module M00049, complete in this genome)
Step 1: IMP => N6-(1,2-Dicarboxyethyl)-AMP. GTP + IMP + L-Aspartate <=> GDP + Orthophosphate + N6-(1,2-Dicarboxyethyl)-AMP (R01135, EC 6.3.4.4). Catalysed by adenylosuccinate synthase: FFU37_13940.
Step 2: N6-(1,2-Dicarboxyethyl)-AMP => AMP. N6-(1,2-Dicarboxyethyl)-AMP <=> Fumarate + AMP (R01083, EC 4.3.2.2). Catalysed by adenylosuccinate lyase: purB (FFU37_07490).
Step 3: AMP <=> ADP. ATP + AMP <=> 2 ADP (R00127, EC 2.7.4.3). Catalysed by adenylate kinase: FFU37_08930.
Step 4: ADP <=> ATP. ATP + NDP <=> ADP + Nucleoside triphosphate (R00331, EC 2.7.4.6). Catalysed by nucleoside-diphosphate kinase: FFU37_18210.

Guanine ribonucleotide degradation, GMP => Urate (module M00959, complete in this genome)
Step 1: GMP => Guanosine. GMP + H2O <=> Guanosine + Orthophosphate (R01227, EC 3.1.3.5, 3.1.3.-). Catalysed by 5'/3'-nucleotidase: surE; 5'-nucleotidase / UDP-sugar diphosphatase: FFU37_10745, FFU37_19680; GMP/IMP 5'-nucleotidase: FFU37_14170.
Step 2: Guanosine <=> Guanine. Guanosine + Orthophosphate <=> Guanine + alpha-D-Ribose 1-phosphate (R02147, EC 2.4.2.1). Catalysed by purine-nucleoside phosphorylase: deoD; purine-nucleoside/S-methyl-5'-thioadenosine phosphorylase / adenosine deaminase: pgeF; purine/pyrimidine-nucleoside phosphorylase: FFU37_11550.
Step 3: Guanine => Xanthine. Guanine + H2O <=> Xanthine + Ammonia (R01676, EC 3.5.4.3). Catalysed by guanine deaminase: guaD (FFU37_18620).
Step 4: Xanthine => Urate. Reaction R02103 (xdhA, xdhB), as in step 7 of module M00958.

Pyrimidine deoxyribonucleotide biosynthesis, UDP => dTTP (module M00938, partly present)
Step 1: UDP <=> dUDP. Reaction R02018 (nrdA, nrdB), as in step 7 of module M00053.
Step 2: dUDP <=> dUTP. Reaction R02331 (FFU37_18210), as in step 8 of module M00053.
Step 3: dUTP => dUMP. Reaction R02100. No gene is listed for this step.
Step 4: dUMP => dTMP. dUMP + 5,10-Methylenetetrahydrofolate <=> Dihydrofolate + dTMP (R02101, EC 2.1.1.45). Catalysed by thymidylate synthase: FFU37_02905.
Step 5: dTMP => dTDP. ATP + dTMP <=> ADP + dTDP (R02094, EC 2.7.4.9). Catalysed by dTMP kinase: FFU37_05345.
Step 6: dTDP <=> dTTP. ATP + dTDP <=> ADP + dTTP (R02093, EC 2.7.4.6). Catalysed by nucleoside-diphosphate kinase: FFU37_18210.

Further reactions
  AMP => Adenine. AMP + H2O <=> Adenine + D-Ribose 5-phosphate (R00182, EC 3.2.2.4). Catalysed by pyrimidine/purine-5'-nucleotide nucleosidase: FFU37_16910.
  Adenine <=> AMP. AMP + Diphosphate <=> Adenine + 5-Phospho-alpha-D-ribose 1-diphosphate (R00190, EC 2.4.2.7). Catalysed by adenine phosphoribosyltransferase: FFU37_08965.
  dGTP => Deoxyguanosine. dGTP + H2O <=> Deoxyguanosine + Triphosphate (R01856, EC 3.1.5.1). Catalysed by dGTPase: FFU37_08240, FFU37_17610.
  dGMP => Deoxyguanosine. dGMP + H2O <=> Deoxyguanosine + Orthophosphate (R01968, EC 3.1.3.5). Catalysed by 5'/3'-nucleotidase: surE; 5'-nucleotidase / UDP-sugar diphosphatase: FFU37_10745, FFU37_19680.
  Deoxyguanosine <=> Guanine. Deoxyguanosine + Orthophosphate <=> Guanine + 2-Deoxy-D-ribose 1-phosphate (R01969, EC 2.4.2.1). Catalysed by purine-nucleoside phosphorylase: deoD.
  dGMP <=> dGDP. ATP + dGMP <=> ADP + dGDP (R02090, EC 2.7.4.8). Catalysed by guanylate kinase: FFU37_16485.
  CMP => Cytosine. CMP + H2O <=> Cytosine + D-Ribose 5-phosphate (R00510, EC 3.2.2.10). Catalysed by pyrimidine/purine-5'-nucleotide nucleosidase: FFU37_16910.
  Uracil => UMP. UMP + Diphosphate <=> Uracil + 5-Phospho-alpha-D-ribose 1-diphosphate (R00966, EC 2.4.2.9). Catalysed by uracil phosphoribosyltransferase: FFU37_19895.
  UMP => Uridine. UMP + H2O <=> Uridine + Orthophosphate (R00963, EC 3.1.3.5, 3.1.3.-). Catalysed by 5'/3'-nucleotidase: surE; pyrimidine 5'-nucleotidase: FFU37_01775; 5'-nucleotidase / UDP-sugar diphosphatase: FFU37_10745, FFU37_19680.
  Uridine => UMP. ATP + Uridine <=> ADP + UMP (R00964, EC 2.7.1.48). Catalysed by uridine kinase: FFU37_17755.
  UMP => Uracil. UMP + H2O <=> Uracil + D-Ribose 5-phosphate (R12955, EC 3.2.2.10). Catalysed by pyrimidine/purine-5'-nucleotide nucleosidase: FFU37_16910.
  Uridine => UMP. GTP + Uridine <=> GDP + UMP (R00968, EC 2.7.1.48). Catalysed by uridine kinase: FFU37_17755.
  Uridine <=> Uracil. Uridine + Orthophosphate <=> Uracil + alpha-D-Ribose 1-phosphate (R01876, EC 2.4.2.2, 2.4.2.3). Catalysed by uridine phosphorylase: FFU37_19545; purine/pyrimidine-nucleoside phosphorylase: FFU37_11550.
  CMP => Cytidine. CMP + H2O <=> Cytidine + Orthophosphate (R00511, EC 3.1.3.5, 3.1.3.-). Catalysed by 5'/3'-nucleotidase: surE; pyrimidine 5'-nucleotidase: FFU37_01775; 5'-nucleotidase / UDP-sugar diphosphatase: FFU37_10745, FFU37_19680.
  Cytidine => CMP. ATP + Cytidine <=> ADP + CMP (R00513, EC 2.7.1.48). Catalysed by uridine kinase: FFU37_17755.
  CMP <=> CDP. ATP + CMP <=> ADP + CDP (R00512, EC 2.7.4.25). Catalysed by CMP/dCMP kinase: FFU37_06315.
  Cytidine => CMP. GTP + Cytidine <=> GDP + CMP (R00517, EC 2.7.1.48). Catalysed by uridine kinase: FFU37_17755.
  Cytidine => Uridine. Cytidine + H2O <=> Uridine + Ammonia (R01878, EC 3.5.4.5). Catalysed by cytidine deaminase: cdd (FFU37_19540).
  Cytidine <=> Cytosine. Cytidine + Orthophosphate <=> Cytosine + alpha-D-Ribose 1-phosphate (R02296, EC 2.4.2.2). Catalysed by purine/pyrimidine-nucleoside phosphorylase: FFU37_11550.
  dUMP => dUDP. ATP + dUMP <=> ADP + dUDP (R02098, EC 2.7.4.9). Catalysed by dTMP kinase: FFU37_05345.
  dUMP => Deoxyuridine. dUMP + H2O <=> Deoxyuridine + Orthophosphate (R02102, EC 3.1.3.5, 3.1.3.-). Catalysed by 5'/3'-nucleotidase: surE; pyrimidine 5'-nucleotidase: FFU37_01775; 5'-nucleotidase / UDP-sugar diphosphatase: FFU37_10745, FFU37_19680.
  Deoxyuridine => dUMP. ATP + Deoxyuridine <=> ADP + dUMP (R02099, EC 2.7.1.21). Catalysed by thymidine kinase: FFU37_19415.
  dCMP => Deoxycytidine. dCMP + H2O <=> Deoxycytidine + Orthophosphate (R01664, EC 3.1.3.5, 3.1.3.-). Catalysed by 5'/3'-nucleotidase: surE; pyrimidine 5'-nucleotidase: FFU37_01775; 5'-nucleotidase / UDP-sugar diphosphatase: FFU37_10745, FFU37_19680.
  dCMP <=> dCDP. ATP + dCMP <=> ADP + dCDP (R01665, EC 2.7.4.25). Catalysed by CMP/dCMP kinase: FFU37_06315.
  Deoxycytidine => Deoxyuridine. Deoxycytidine + H2O <=> Deoxyuridine + Ammonia (R02485, EC 3.5.4.5). Catalysed by cytidine deaminase: cdd.
  dCTP => dUTP. dCTP + H2O <=> dUTP + Ammonia (R02325, EC 3.5.4.13). Catalysed by dCTP deaminase: FFU37_05700.
  dTMP => Thymidine. dTMP + H2O <=> Thymidine + Orthophosphate (R01569, EC 3.1.3.5, 3.1.3.-). Catalysed by 5'/3'-nucleotidase: surE; pyrimidine 5'-nucleotidase: FFU37_01775; 5'-nucleotidase / UDP-sugar diphosphatase: FFU37_10745, FFU37_19680.
  Thymidine => dTMP. ATP + Thymidine <=> ADP + dTMP (R01567, EC 2.7.1.21). Catalysed by thymidine kinase: FFU37_19415.
  dTMP => Thymine. dTMP + H2O <=> Thymine + 2-Deoxy-D-ribose 1-phosphate (R12956, EC 3.2.2.10). Catalysed by pyrimidine/purine-5'-nucleotide nucleosidase: FFU37_16910.
  Thymidine <=> Thymine. Thymidine + Orthophosphate <=> Thymine + 2-Deoxy-D-ribose 1-phosphate (R01570, EC 2.4.2.2). Catalysed by purine/pyrimidine-nucleoside phosphorylase: FFU37_11550.
  dTTP => dTMP. dTTP + H2O <=> dTMP + Diphosphate (R11323, EC 3.6.1.9, 3.6.1.-). Catalysed by nucleoside triphosphate diphosphatase: mazG (FFU37_02865); nucleoside triphosphate pyrophosphatase: FFU37_00790.
  Inosine <=> IMP. ATP + Inosine <=> ADP + IMP (R01131, EC 2.7.1.73). Catalysed by inosine kinase: FFU37_11795.
  Adenosine <=> Adenine. Adenosine + Orthophosphate <=> Adenine + alpha-D-Ribose 1-phosphate (R01561, EC 2.4.2.1). Catalysed by purine-nucleoside phosphorylase: deoD; purine-nucleoside/S-methyl-5'-thioadenosine phosphorylase / adenosine deaminase: pgeF; purine/pyrimidine-nucleoside phosphorylase: FFU37_11550.
  Xanthosine 5'-phosphate => Xanthosine. Xanthosine 5'-phosphate + H2O <=> Xanthosine + Orthophosphate (R02719, EC 3.1.3.5). Catalysed by 5'/3'-nucleotidase: surE; 5'-nucleotidase / UDP-sugar diphosphatase: FFU37_10745, FFU37_19680.
  Xanthosine <=> Xanthine. Xanthosine + Orthophosphate <=> Xanthine + alpha-D-Ribose 1-phosphate (R02297, EC 2.4.2.1). Catalysed by purine-nucleoside phosphorylase: deoD; purine/pyrimidine-nucleoside phosphorylase: FFU37_11550.
  ATP => AMP. ATP + H2O <=> AMP + Diphosphate (R00087, EC 3.6.1.9). Catalysed by nucleoside triphosphate diphosphatase: mazG.
  GTP => GMP. GTP + H2O <=> GMP + Diphosphate (R00426, EC 3.6.1.9). Catalysed by nucleoside triphosphate diphosphatase: mazG.
  UTP => UMP. UTP + H2O <=> UMP + Diphosphate (R00662, EC 3.6.1.9, 3.6.1.-). Catalysed by nucleoside triphosphate diphosphatase: mazG; nucleoside triphosphate pyrophosphatase: FFU37_00790; UTP pyrophosphatase: FFU37_04405.
  CTP => CMP. CTP + H2O <=> CMP + Diphosphate (R00515, EC 3.6.1.9, 3.6.1.-). Catalysed by nucleoside triphosphate diphosphatase: mazG; nucleoside triphosphate pyrophosphatase: FFU37_00790.
  Guanosine <=> GMP. ATP + Guanosine <=> ADP + GMP (R01228, EC 2.7.1.73). Catalysed by inosine kinase: FFU37_11795.
  XTP => Xanthosine 5'-phosphate. XTP + H2O <=> Xanthosine 5'-phosphate + Diphosphate (R02720, EC 3.6.1.66). Catalysed by XTP/dITP diphosphohydrolase: FFU37_13000.
  dIDP <=> dITP. ATP + dIDP <=> ADP + dITP (R03530, EC 2.7.4.6). Catalysed by nucleoside-diphosphate kinase: FFU37_18210.
  dITP => 2'-Deoxyinosine 5'-phosphate. dITP + H2O <=> 2'-Deoxyinosine 5'-phosphate + Diphosphate (R03531, EC 3.6.1.66). Catalysed by XTP/dITP diphosphohydrolase: FFU37_13000.
  2'-Deoxyinosine 5'-phosphate => Deoxyinosine. 2'-Deoxyinosine 5'-phosphate + H2O <=> Deoxyinosine + Orthophosphate (R12958, EC 3.1.3.5). Catalysed by 5'/3'-nucleotidase: surE; 5'-nucleotidase / UDP-sugar diphosphatase: FFU37_10745, FFU37_19680.
  Deoxyinosine <=> Hypoxanthine. Deoxyinosine + Orthophosphate <=> Hypoxanthine + 2-Deoxy-D-ribose 1-phosphate (R02748, EC 2.4.2.1). Catalysed by purine-nucleoside phosphorylase: deoD.
  XTP => XDP. XTP + H2O <=> XDP + Orthophosphate (R12589, EC 3.6.1.73). Catalysed by inosine/xanthosine triphosphatase: yjjX (FFU37_01780).
  ITP => IDP. ITP + H2O <=> IDP + Orthophosphate (R00719, EC 3.6.1.73). Catalysed by inosine/xanthosine triphosphatase: yjjX.
  IDP <=> ITP. ATP + IDP <=> ADP + ITP (R00722, EC 2.7.4.6). Catalysed by nucleoside-diphosphate kinase: FFU37_18210.
  dAMP <=> dADP. ATP + dAMP <=> ADP + dADP (R01547, EC 2.7.4.3). Catalysed by adenylate kinase: FFU37_08930.
  dAMP => Deoxyadenosine. dAMP + H2O <=> Deoxyadenosine + Orthophosphate (R02088, EC 3.1.3.5). Catalysed by 5'/3'-nucleotidase: surE; 5'-nucleotidase / UDP-sugar diphosphatase: FFU37_10745, FFU37_19680.
  Deoxyadenosine => Deoxyinosine. Deoxyadenosine + H2O <=> Deoxyinosine + Ammonia (R02556, EC 3.5.4.4). Catalysed by adenosine deaminase: FFU37_14845.
  Deoxyadenosine <=> Adenine. Deoxyadenosine + Orthophosphate <=> Adenine + 2-Deoxy-D-ribose 1-phosphate (R02557, EC 2.4.2.1). Catalysed by purine-nucleoside phosphorylase: deoD.

Modules complete in this genome
  Adenine ribonucleotide biosynthesis, IMP => ADP,ATP (M00049)
  Guanine ribonucleotide biosynthesis, IMP => GDP,GTP (M00050)
  Pyrimidine ribonucleotide biosynthesis, UMP => UDP/UTP,CDP/CTP (M00052)
  Deoxyribonucleotide biosynthesis, ADP/GDP/CDP/UDP => dATP/dGTP/dCTP/dUTP (M00053)
  Guanine ribonucleotide degradation, GMP => Urate (M00959)
  Adenine ribonucleotide degradation, AMP => Urate (M00958)
